Pentose and glucuronate interconversions in Ligilactobacillus agilis
Subsystem of Lactobacillus agilis strain UMNLA3 (Tjmoutinho/Lactobacillus), a genome-scale metabolic model of Ligilactobacillus agilis. It holds 9 reactions and 11 genes.
The model file names no subsystems; reactions are grouped by the subsystem or pathway that their identifiers have in BiGG, VMH, KEGG or MetaCyc, so a group may be only a fragment of its pathway.

reaction | equation | compartment | EC | gene rule | PMID
rxn04082_c: L-ribulose-5-phosphate 4-epimerase | L-ribulose-5-phosphate ⇌ D-Xylulose5-phosphate | cytosol | 5.1.3.4 | 1601_._12_._peg_._1569 | -
rxn01044_c: D-xylose aldose-ketose-isomerase | Xylose ⇌ D-Lyxulose | cytosol | 5.3.1.5 | 1601_._12_._peg_._730 | -
rxn00213_c: UTP:alpha-D-glucose-1-phosphate uridylyltransferase | UTP + Glucose-1-phosphate ⇌ PPi + UDP-glucose | cytosol | 2.7.7.9 | 1601_._12_._peg_._1060 or 1601_._12_._peg_._623 | -
rxn00211_c: UDP-glucose:NAD+ 6-oxidoreductase | H2O + 2 NAD + UDP-glucose ⇌ 2 NADH + 3 H+ + UDPglucuronate | cytosol | 1.1.1.22 | 1601_._12_._peg_._619 | -
rxn05122_c: rxn05122 | H2O + Digalacturonate ⇌ 2 D-Galacturonate | cytosol | 3.2.1.67 | 1601_._12_._peg_._492 or 1601_._12_._peg_._493 | -
rxn02321_c: L-ribulose-5-phosphate 3-epimerase | L-ribulose-5-phosphate ⇌ L-Xylulose 5-phosphate | cytosol | 5.-.-.-, 5.1.3.1, 5.1.3.22 | 1601_._12_._peg_._258 | -
rxn01291_c: L-Arabitol:NADP+ 1-oxidoreductase | NADP + L-Lyxitol ⇌ NADPH + H+ + L-Arabinose | cytosol | 1.1.1.21 | 1601_._12_._peg_._1512 | -
rxn01292_c: L-Arabinose aldose-ketose-isomerase | L-Arabinose ⇌ L-Ribulose | cytosol | 5.3.1.4 | 1601_._12_._peg_._62 | -
rxn01308_c: L-xylulose 1-phosphate glycolaldehyde-lyase (glycerone-phosphate-forming) | L-Xylulose 1-phosphate ⇌ Glycerone-phosphate + Glycolaldehyde | cytosol | 4.1.2.19 | 1601_._12_._peg_._254 | -